A KEGG organism pathway
Organism: Klebsiella huaxiensis (Prokaryotes > Bacteria > Enterobacteria > Klebsiella)
Derived from the reference map by orthology, which does not show that the pathway is active here.

## Reaction sequence 1 (genes listed for only part of it)
Step 1: trans-Cinnamate => cis-3-(3-Carboxyethenyl)-3,5-cyclohexadiene-1,2-diol. Reaction R06783. No gene is listed for this step.
Step 2: cis-3-(3-Carboxyethenyl)-3,5-cyclohexadiene-1,2-diol => trans-2,3-Dihydroxycinnamate. Reaction R06785. No gene is listed for this step.
Step 3: From the substrate of step 1: trans-Cinnamate => trans-3-Hydroxycinnamate. Reaction R06781. No gene is listed for this step.
Step 4: trans-3-Hydroxycinnamate => trans-2,3-Dihydroxycinnamate. trans-3-Hydroxycinnamate + Oxygen + NADH + H+ <=> trans-2,3-Dihydroxycinnamate + H2O + NAD+ (R06787, EC 1.14.13.127). Catalysed by 3-(3-hydroxy-phenyl)propionate hydroxylase: DA718_12085.
Step 5: trans-2,3-Dihydroxycinnamate => 2-Hydroxy-6-ketononatrienedioate. trans-2,3-Dihydroxycinnamate + Oxygen <=> 2-Hydroxy-6-ketononatrienedioate (R06788, EC 1.13.11.16). Catalysed by 2,3-dihydroxyphenylpropionate 1,2-dioxygenase: mhpB (DA718_12090).
Step 6: 2-Hydroxy-6-ketononatrienedioate => 2-Hydroxy-2,4-pentadienoate. 2-Hydroxy-6-ketononatrienedioate + H2O <=> 2-Hydroxy-2,4-pentadienoate + Fumarate (R06789, EC 3.7.1.14). Catalysed by 2-hydroxy-6-oxonona-2,4-dienedioate hydrolase: DA718_12095.
Step 7: 2-Hydroxy-2,4-pentadienoate => 4-Hydroxy-2-oxopentanoate. 2-Hydroxy-2,4-pentadienoate + H2O <=> 4-Hydroxy-2-oxopentanoate (R02601, EC 4.2.1.80). Catalysed by 2-keto-4-pentenoate hydratase: mhpD (DA718_12100).
Step 8: 4-Hydroxy-2-oxopentanoate => Acetaldehyde. Acetaldehyde + Pyruvate <=> 4-Hydroxy-2-oxopentanoate (R00750, EC 4.1.3.39). Catalysed by 4-hydroxy 2-oxovalerate aldolase: dmpG (DA718_12110).
Step 9: Acetaldehyde => Acetyl-CoA. Acetaldehyde + CoA + NAD+ <=> Acetyl-CoA + NADH + H+ (R00228, EC 1.2.1.10). Catalysed by acetaldehyde dehydrogenase / alcohol dehydrogenase: adhE (DA718_11755), adhE (DA718_19170), adhE (DA718_25910); acetaldehyde dehydrogenase: DA718_12105.

## Reaction sequence 2
Step 1: 3,4-Dihydroxyphenylacetate => 2-Hydroxy-5-carboxymethylmuconate semialdehyde. 3,4-Dihydroxyphenylacetate + Oxygen <=> 2-Hydroxy-5-carboxymethylmuconate semialdehyde (R03303, EC 1.13.11.15). Catalysed by 3,4-dihydroxyphenylacetate 2,3-dioxygenase: hpaD (DA718_24760).
Step 2: 2-Hydroxy-5-carboxymethylmuconate semialdehyde => 5-Carboxymethyl-2-hydroxymuconate. 2-Hydroxy-5-carboxymethylmuconate semialdehyde + NAD+ + H2O <=> 5-Carboxymethyl-2-hydroxymuconate + NADH + H+ (R04418, EC 1.2.1.60). Catalysed by 5-carboxymethyl-2-hydroxymuconic-semialdehyde dehydrogenase: hpaE (DA718_24755).
Step 3: 5-Carboxymethyl-2-hydroxymuconate <=> 5-Carboxy-2-oxohept-3-enedioate (R04379, EC 5.3.3.10). Catalysed by 5-carboxymethyl-2-hydroxymuconate isomerase: DA718_24765.
Step 4: 5-Carboxy-2-oxohept-3-enedioate => 2-Hydroxyhepta-2,4-dienedioate. 5-Carboxy-2-oxohept-3-enedioate <=> 2-Hydroxyhepta-2,4-dienedioate + CO2 (R04380, EC 4.1.1.68). Catalysed by 5-oxopent-3-ene-1,2,5-tricarboxylate decarboxylase / 2-hydroxyhepta-2,4-diene-1,7-dioate isomerase: DA718_24745, DA718_24750.
Step 5: 2-Hydroxyhepta-2,4-dienedioate => 2-Oxohept-3-enedioate. 2-Oxohept-3-enedioate <=> 2-Hydroxyhepta-2,4-dienedioate (R04134, EC 5.3.3.-). Catalysed by 5-oxopent-3-ene-1,2,5-tricarboxylate decarboxylase / 2-hydroxyhepta-2,4-diene-1,7-dioate isomerase: DA718_24745, DA718_24750.

## Further reactions
2-Hydroxymuconate <=> gamma-Oxalocrotonate (R03966, EC 5.3.2.6). Catalysed by 4-oxalocrotonate tautomerase: pptA (DA718_13920).
2-Hydroxy-5-methyl-cis,cis-muconate <=> 2-Oxo-5-methyl-cis-muconate (R05389, EC 5.3.2.6). Catalysed by 4-oxalocrotonate tautomerase: pptA.
p-Tolualdehyde => Toluate. p-Tolualdehyde + NADP+ + H2O <=> Toluate + NADPH + H+ (R05289, EC 1.2.1.28). Catalysed by benzaldehyde dehydrogenase (NAD): DA718_15175.
2-Methylbenzaldehyde => o-Toluate. 2-Methylbenzaldehyde + NADP+ + H2O <=> o-Toluate + NADPH + H+ (R05663, EC 1.2.1.28). Catalysed by benzaldehyde dehydrogenase (NAD): DA718_15175.
3-Methylbenzaldehyde => m-Methylbenzoate. 3-Methylbenzaldehyde + NADP+ + H2O <=> m-Methylbenzoate + NADPH + H+ (R05664, EC 1.2.1.28). Catalysed by benzaldehyde dehydrogenase (NAD): DA718_15175.
2-Oxo-2,3-dihydrofuran-5-acetate => 3-Oxoadipate. 2-Oxo-2,3-dihydrofuran-5-acetate + H2O <=> 3-Oxoadipate (R02991, EC 3.1.1.24). Catalysed by 3-oxoadipate enol-lactonase: pcaD (DA718_13280).
Benzaldehyde => Benzoate. Benzaldehyde + NAD+ + H2O <=> Benzoate + NADH + H+ (R01419, EC 1.2.1.28). Catalysed by benzaldehyde dehydrogenase (NAD): DA718_15175.
Succinate + 2-Hydroxy-2,4-pentadienoate => 2-Hydroxy-6-oxonona-2,4-diene-1,9-dioate. 2-Hydroxy-2,4-pentadienoate + Succinate <=> 2-Hydroxy-6-oxonona-2,4-diene-1,9-dioate + H2O (R02603, EC 3.7.1.14). Catalysed by 2-hydroxy-6-oxonona-2,4-dienedioate hydrolase: DA718_12095.
3,4-Dihydroxybenzoate => 3-Carboxy-cis,cis-muconate. 3,4-Dihydroxybenzoate + Oxygen <=> 3-Carboxy-cis,cis-muconate (R01631, EC 1.13.11.3). Catalysed by protocatechuate 3,4-dioxygenase, alpha subunit: pcaG (DA718_15360); protocatechuate 3,4-dioxygenase, beta subunit: pcaH (DA718_15355).
3-Carboxy-cis,cis-muconate => 2-Carboxy-2,5-dihydro-5-oxofuran-2-acetate. 2-Carboxy-2,5-dihydro-5-oxofuran-2-acetate <=> 3-Carboxy-cis,cis-muconate (R03307, EC 5.5.1.2). Catalysed by 3-carboxy-cis,cis-muconate cycloisomerase: DA718_13275.
2-Carboxy-2,5-dihydro-5-oxofuran-2-acetate => 2-Oxo-2,3-dihydrofuran-5-acetate. 2-Carboxy-2,5-dihydro-5-oxofuran-2-acetate <=> 2-Oxo-2,3-dihydrofuran-5-acetate + CO2 (R03470, EC 4.1.1.44). Catalysed by 4-carboxymuconolactone decarboxylase: pcaC (DA718_13285), DA718_14610, DA718_28795.
4-Hydroxybenzoate => 3,4-Dihydroxybenzoate. 4-Hydroxybenzoate + Oxygen + NADPH + H+ <=> 3,4-Dihydroxybenzoate + NADP+ + H2O (R01298, EC 1.14.13.2). Catalysed by p-hydroxybenzoate 3-monooxygenase: pobA (DA718_24605).
3-Hydroxybenzaldehyde => 3-Hydroxybenzoate. 3-Hydroxybenzaldehyde + NAD+ + H2O <=> 3-Hydroxybenzoate + NADH + H+ (R07667, EC 1.2.1.28). Catalysed by benzaldehyde dehydrogenase (NAD): DA718_15175.
Phenol => 4-Hydroxybenzoate. 4-Hydroxybenzoate <=> Phenol + CO2 (R01238, EC 4.1.1.61). Catalysed by vanillate/4-hydroxybenzoate decarboxylase subunit C: DA718_05990; flavin prenyltransferase: DA718_04910, DA718_05985, DA718_08285; vanillate/4-hydroxybenzoate decarboxylase subunit D: DA718_05995.
epsilon-Caprolactone => 6-Hydroxyhexanoic acid. epsilon-Caprolactone + H2O <=> 6-Hydroxyhexanoic acid (R03751, EC 3.1.1.17). Catalysed by gluconolactonase: DA718_00745, DA718_01055.
4-Hydroxyphenylacetate => 3,4-Dihydroxyphenylacetate. 4-Hydroxyphenylacetate + Oxygen + NADH + H+ <=> 3,4-Dihydroxyphenylacetate + NAD+ + H2O (R02698, EC 1.14.14.9). Catalysed by 4-hydroxyphenylacetate 3-monooxygenase: hpaB (DA718_24790); flavin reductase (NADH): DA718_24795.
3-(3-Hydroxyphenyl)propanoic acid => 3-(2,3-Dihydroxyphenyl)propanoate. 3-(3-Hydroxyphenyl)propanoic acid + Oxygen + NADH + H+ <=> 3-(2,3-Dihydroxyphenyl)propanoate + H2O + NAD+ (R06786, EC 1.14.13.127). Catalysed by 3-(3-hydroxy-phenyl)propionate hydroxylase: DA718_12085.
3-(2,3-Dihydroxyphenyl)propanoate => 2-Hydroxy-6-oxonona-2,4-diene-1,9-dioate. 3-(2,3-Dihydroxyphenyl)propanoate + Oxygen <=> 2-Hydroxy-6-oxonona-2,4-diene-1,9-dioate (R04376, EC 1.13.11.16). Catalysed by 2,3-dihydroxyphenylpropionate 1,2-dioxygenase: mhpB.
1-Hydroxymethylnaphthalene => 1-Naphthaldehyde. 1-Hydroxymethylnaphthalene + NAD+ <=> 1-Naphthaldehyde + NADH + H+ (R06917, EC 1.1.1.1). Catalysed by S-(hydroxymethyl)glutathione dehydrogenase / alcohol dehydrogenase: DA718_15385, DA718_21480; acetaldehyde dehydrogenase / alcohol dehydrogenase: adhE; alcohol dehydrogenase, propanol-preferring: adhP (DA718_14840); alcohol dehydrogenase: fucO (DA718_28980).
(2-Naphthyl)methanol => 2-Naphthaldehyde. (2-Naphthyl)methanol + NAD+ <=> 2-Naphthaldehyde + NADH + H+ (R06927, EC 1.1.1.1). Catalysed by S-(hydroxymethyl)glutathione dehydrogenase / alcohol dehydrogenase: DA718_15385, DA718_21480; acetaldehyde dehydrogenase / alcohol dehydrogenase: adhE; alcohol dehydrogenase, propanol-preferring: adhP; alcohol dehydrogenase: fucO.

This pathway is Degradation of aromatic compounds - Klebsiella huaxiensis.
KEGG pathway klw01220
Class: Pathway map

Microorganisms are known to be capable of degrading diverse chemical substances including man-made chemicals in the environment that are mostly aromatic compounds. This diagram illustrates combination patterns of reaction modules for biodegradation of aromatic compounds, consisting of three main types of ring dihydroxylation modules, followed by meta- or ortho-cleavage modules, together with an optional preprocessing module for converting methyl group to carboxyl group on the aromatic ring.

## Modules complete in this genome
Homoprotocatechuate degradation, homoprotocatechuate => 2-oxohept-3-enedioate (M00533)
Trans-cinnamate degradation, trans-cinnamate => acetyl-CoA (M00545)
